Cardiolipin Biosynthesis CL(12:0/a-13:0/i-16:0/19:0) (SMP0618870)

Organism: Rattus norvegicus
Category: Metabolite Pathway / Metabolic
Propagated by homology from SMP0191996

Summary:
Cardiolipin (CL) is an important component of the inner mitochondrial membrane where it constitutes about 20% of the total lipid composition. It is essential for the optimal function of numerous enzymes that are involved in mitochondrial energy metabolism (Wikipedia). Cardiolipin biosynthesis occurs mainly in the mitochondria, but there also exists an alternative synthesis route for CDP-diacylglycerol that takes place in the endoplasmic reticulum. This second route may supplement this pathway. All membrane-localized enzymes are coloured dark green in the image. First, dihydroxyacetone phosphate (or glycerone phosphate) from glycolysis is used by the cytosolic enzyme glycerol-3-phosphate dehydrogenase [NAD(+)] to synthesize sn-glycerol 3-phosphate. Second, the mitochondrial outer membrane enzyme glycerol-3-phosphate acyltransferase esterifies an acyl-group to the sn-1 position of sn-glycerol 3-phosphate to form 1-acyl-sn-glycerol 3-phosphate (lysophosphatidic acid or LPA). Third, the enzyme 1-acyl-sn-glycerol-3-phosphate acyltransferase converts LPA into phosphatidic acid (PA or 1,2-diacyl-sn-glycerol 3-phosphate) by esterifying an acyl-group to the sn-2 position of the glycerol backbone. PA is then transferred to the inner mitochondrial membrane to continue cardiolipin synthesis. Fourth, magnesium-dependent phosphatidate cytidylyltransferase catalyzes the conversion of PA into CDP-diacylglycerol. Fifth, CDP-diacylglycerol--glycerol-3-phosphate 3-phosphatidyltransferase synthesizes phosphatidylglycerophosphate (PGP). Sixth, phosphatidylglycerophosphatase and protein-tyrosine phosphatase dephosphorylates PGP to form phosphatidylglycerol (PG). Last, cardiolipin synthase catalyzes the synthesis of cardiolipin by transferring a phosphatidyl group from a second CDP-diacylglycerol to PG. It requires a divalent metal cation cofactor.

References:
PMID 15057822, PMID 22673903, PMID 15489334, PMID 15632090